479437.5 (emmamglass/Bacterial_Pathogens_GENRE_Database): genome-scale metabolic model of Eggerthella lenta DSM 2243
File 479437.5.sbml in the GitHub repository emmamglass/Bacterial_Pathogens_GENRE_Database.

The model has 1100 reactions, 1197 metabolites and 1072 genes. Metabolites by compartment: cytosol 1154, extracellular 43.
The model file names no subsystems; reactions are grouped by the subsystem or pathway that their identifiers have in BiGG, VMH, KEGG or MetaCyc, so a group may be only a fragment of its pathway.

Subsystems (reactions, genes):
- Reactions with no subsystem: 138, 170
- Purine metabolism: 81, 125
- Pyrimidine metabolism: 52, 67
- Exchange and demand reactions: 44, 0
- Transport: 37, 0
- Fatty acid biosynthesis: 35, 22
- Arginine and proline metabolism: 29, 43
- Porphyrin and chlorophyll metabolism: 25, 33
- Glycolysis / Gluconeogenesis: 22, 38
- Amino sugar and nucleotide sugar metabolism: 21, 25
- Glycine, serine and threonine metabolism: 21, 26
- Metabolism of xenobiotics by cytochrome P450: 20, 2
- Aminoacyl-tRNA biosynthesis: 19, 28
- Ubiquinone and other terpenoid-quinone biosynthesis: 19, 21
- Phenylalanine, tyrosine and tryptophan biosynthesis: 18, 17
- Cysteine and methionine metabolism: 17, 23
- Valine, leucine and isoleucine degradation: 17, 18
- Valine, leucine and isoleucine biosynthesis: 17, 11
- Nicotinate and nicotinamide metabolism: 17, 18
- Pentose phosphate pathway: 16, 18
- Folate biosynthesis: 15, 17
- Histidine metabolism: 14, 15
- Pantothenate and CoA biosynthesis: 13, 13
- Alanine, aspartate and glutamate metabolism: 13, 28
- Glycerophospholipid metabolism: 13, 13
- Phenylalanine metabolism: 13, 38
- Vitamin B6 metabolism: 13, 8
- Terpenoid backbone biosynthesis: 11, 11
- Glycerolipid metabolism: 11, 16
- Pyruvate metabolism: 11, 17
- Lysine biosynthesis: 10, 20
- One carbon pool by folate: 10, 11
- Thiamine metabolism: 10, 14
- Citrate cycle (TCA cycle): 9, 56
- Peptidoglycan biosynthesis: 9, 15
- Methane metabolism: 9, 20
- Selenocompound metabolism: 9, 23
- Limonene and pinene degradation: 8, 8
- Fructose and mannose metabolism: 7, 8
- Starch and sucrose metabolism: 7, 11
- Fatty Acid Degradation: 7, 15
- Drug metabolism - other enzymes: 7, 12
- Propanoate metabolism: 7, 12
- Galactose metabolism: 7, 7
- Glyoxylate and dicarboxylate metabolism: 6, 17
- Riboflavin metabolism: 6, 5
- Nitrogen metabolism: 6, 20
- Tryptophan metabolism: 6, 9
- Streptomycin biosynthesis: 6, 6
- Glutathione metabolism: 6, 5
- Fatty acid elongation: 6, 2
- Glucosinolate biosynthesis: 6, 1
- Sulfur metabolism: 5, 49
- beta-Alanine metabolism: 5, 11
- Butanoate metabolism: 5, 5
- Carotenoid biosynthesis: 5, 2
- Pentose and glucuronate interconversions: 5, 6
- Chloroalkane and chloroalkene degradation: 5, 7
- Lipopolysaccharide biosynthesis: 4, 4
- Nitrotoluene degradation: 4, 14
- D-Glutamine and D-glutamate metabolism: 4, 4
- Taurine and hypotaurine metabolism: 4, 3
- Biotin metabolism: 4, 5
- Drug metabolism - cytochrome P450: 4, 2
- Tyrosine metabolism: 4, 3
- D-Alanine metabolism: 3, 9
- fatty acid beta-oxidation II (peroxisome): 3, 9
- Benzoate degradation: 3, 7
- Aminobenzoate degradation: 3, 6
- Phosphonate and phosphinate metabolism: 3, 4
- phytyl diphosphate biosynthesis: 3, 2
- Inositol phosphate metabolism: 3, 1
- Monoterpenoid biosynthesis: 3, 1
- Primary bile acid biosynthesis: 3, 1
- Carbon fixation in photosynthetic organisms: 2, 4
- molybdenum cofactor biosynthesis: 2, 8
- Butirosin and neomycin biosynthesis: 2, 6
- Ascorbate and aldarate metabolism: 2, 4
- Arachidonic acid metabolism: 2, 1
- Naphthalene degradation: 2, 1
- Sphingolipid metabolism: 2, 2
- muropeptide degradation: 2, 0
- peptidoglycan biosynthesis II (staphylococci): 2, 0
- dTDP-3-acetamido-alpha-D-fucose biosynthesis: 1, 1
- Biosynthesis of unsaturated fatty acids: 1, 8
- Biosynthesis of ansamycins: 1, 2
- N-Glycan biosynthesis: 1, 3
- Penicillin and cephalosporin biosynthesis: 1, 4
- Steroid degradation: 1, 4
- Styrene degradation: 1, 4
- Ether lipid metabolism: 1, 1
- superpathway of seleno-compound metabolism: 1, 1
- beta-alanine biosynthesis II: 1, 4
- S-methyl-5'-thioadenosine degradation III: 1, 6
- Caprolactam degradation: 1, 3
- Insect hormone biosynthesis: 1, 2
- Polyketide sugar unit biosynthesis: 1, 1
- glycerol degradation V: 1, 2
- Cutin, suberine and wax biosynthesis: 1, 1
- cyanate degradation: 1, 2
- Chlorocyclohexane and chlorobenzene degradation: 1, 1
- Retinol metabolism: 1, 1
- Geraniol degradation: 1, 2
- unsaturated, even numbered fatty acid beta-oxidation: 1, 2
- Tropane, piperidine and pyridine alkaloid biosynthesis: 1, 2
- lactose degradation II: 1, 1
- Zeatin biosynthesis: 1, 1
- citrate lyase activation: 1, 1
- Steroid hormone biosynthesis: 1, 1
- superpathway of phospholipid biosynthesis I (bacteria): 1, 0
- poly(glycerol phosphate) wall teichoic acid biosynthesis: 1, 0
- Steroid biosynthesis: 1, 0
- pyridoxal 5'-phosphate biosynthesis II: 1, 0
- L-threonine degradation V: 1, 0
- indolmycin biosynthesis: 1, 0
- superpathway of coenzyme A biosynthesis III (mammals): 1, 0
- enterobacterial common antigen biosynthesis: 1, 0
- superpathway of fatty acid biosynthesis II (plant): 1, 0
- poly(ribitol phosphate) wall teichoic acid biosynthesis I (B. subtilis): 1, 0
- archaetidylserine and archaetidylethanolamine biosynthesis: 1, 0
- lovastatin biosynthesis: 1, 0
- 1,3-propanediol biosynthesis (engineered): 1, 0
- nitrogen fixation II (flavodoxin): 1, 0
- nitrite-dependent anaerobic methane oxidation: 1, 0

Biomass reaction Biomass Reaction: 0.4 Protein biosynthesis + 0.15 RNA transcription + 0.05 DNA replication + 0.05 Lipid + 0.2 Cell Wall polymer + 0.2 Cofactor Pool + 20 H2O + 20 ATP => Biomass + 20 ADP + 20 Phosphate